Liners_draftGEM_v4 (V-Varga/Vaginomics__GEMs_MCMM): Fatty acid degradation
Organism: an organism or community that the file does not name
8 reactions and 3 genes.

1. acetyl CoA acetyl CoA C acetyltransferase, EC 2.3.1.16, 2.3.1.9
   2 Acetyl_CoA ⇌ CoA + Acetoacetyl_CoA  (system)
   Genes: GYK47_00365 or Liners_WP_006737047.1
   Note: Included by getKEGGModelForOrganism (without HMMs)

2. butanoyl CoA acetyl CoA C butanoyltransferase, EC 2.3.1.16, 2.3.1.9
   Acetyl_CoA + Butanoyl_CoA ⇌ CoA + 3 Oxohexanoyl CoA  (system)
   Genes: GYK47_00365 or Liners_WP_006737047.1
   Note: Included by getKEGGModelForOrganism (without HMMs)

3. rubredoxin NAD oxidoreductase, EC 1.18.1.1, 1.18.1.3, 1.18.1.4
   NAD + H + 2 Reduced_rubredoxin ⇌ NADH + 2 Oxidized_rubredoxin  (system)
   Genes: Liners_WP_006733326.1
   Note: Included by getKEGGModelForOrganism (using HMMs)

4. Octanoyl CoA acetyl CoA C acyltransferase, EC 2.3.1.16
   Acetyl_CoA + Octanoyl_CoA ⇌ CoA + 3 Oxodecanoyl CoA  (system)
   Genes: Liners_WP_006737047.1
   Note: Included by getKEGGModelForOrganism (using HMMs)

5. Lauroyl CoA acetyl CoA C acyltransferase, EC 2.3.1.16
   Acetyl_CoA + Lauroyl_CoA ⇌ CoA + 3 Oxotetradecanoyl CoA  (system)
   Genes: Liners_WP_006737047.1
   Note: Included by getKEGGModelForOrganism (using HMMs)

6. myristoyl CoA acetylCoA C myristoyltransferase, EC 2.3.1.16, 2.3.1.155
   Acetyl_CoA + Tetradecanoyl_CoA ⇌ CoA + 3 Oxopalmitoyl CoA  (system)
   Genes: Liners_WP_006737047.1
   Note: Included by getKEGGModelForOrganism (using HMMs)

7. Decanoyl CoA acetyl CoA C acyltransferase, EC 2.3.1.16
   Acetyl_CoA + Decanoyl_CoA ⇌ CoA + 3 Oxododecanoyl CoA  (system)
   Genes: Liners_WP_006737047.1
   Note: Included by getKEGGModelForOrganism (using HMMs)

8. Hexanoyl CoA acetyl CoA C acyltransferase, EC 2.3.1.16
   Acetyl_CoA + Hexanoyl_CoA ⇌ CoA + 3 Oxooctanoyl CoA  (system)
   Genes: Liners_WP_006737047.1
   Note: Included by getKEGGModelForOrganism (using HMMs)

Genes: GYK47_00365, Liners_WP_006737047.1, Liners_WP_006733326.1